# Oxidative phosphorylation - Sporosarcina sp. PTS2304
KEGG pathway spos00190
Organism: Sporosarcina sp. PTS2304 (Prokaryotes > Bacteria > Bacilli > Sporosarcina)
The steps and any description are KEGG's general ones. This genome's genes are matched to them by orthology.
Only part of this genome's gene assignments is listed here.
Class: Metabolism > Energy metabolism

## Reactions
  Succinate + Quinone => Fumarate + Hydroquinone. Quinone + Succinate <=> Hydroquinone + Fumarate (R02164, EC 1.3.5.1). Catalysed by succinate dehydrogenase iron-sulfur subunit: DV702_06255.

## Other genes on the map
  DV702_16265: F0F1 ATP synthase subunit A [K02108]
  atpF (DV702_16275): F-type H+-transporting ATPase subunit b [K02109]
  atpD (DV702_16295): F-type H+/Na+-transporting ATPase subunit beta [K02112; EC 7.1.2.2, 7.2.2.1]
  DV702_01980: heme A synthase [K02259; EC 1.17.99.9]
  DV702_00825: cytochrome C [K02274; EC 7.1.1.9]
  coxB (DV702_01990): cytochrome c oxidase subunit II [K02275; EC 7.1.1.9]
  DV702_02005: cytochrome B6 [K02277; EC 7.1.1.9]
  DV702_03520: cytochrome C oxidase Cbb3 [K03888; EC 7.1.1.8]

## Modules complete in this genome
  Cytochrome bc1 complex respiratory unit (M00151)
  Cytochrome c oxidase, prokaryotes (M00155)
  F-type ATPase, prokaryotes and chloroplasts (M00157)
